Streptomycin biosynthesis in an organism or community that the file does not name
Subsystem of Rhodobacter_fbamdl_KBase_model (kbaseapps/FBAFileUtil), a genome-scale metabolic model of an organism or community that the file does not name. It holds 7 reactions and 10 genes.
The model file names no subsystems; reactions are grouped by the subsystem or pathway that their identifiers have in BiGG, VMH, KEGG or MetaCyc, so a group may be only a fragment of its pathway.

- TTP + Glucose-1-phosphate <-> dTDPglucose + PPi in the cytosol_0. dTTP:alpha-D-glucose-1-phosphate thymidylyltransferase (EC 2.7.7.24), encoded by RSP_3848.
- dTDPglucose -> dTDP-4-oxo-6-deoxy-D-glucose + H2O in the cytosol_0. dTDPglucose 4,6-hydro-lyase (EC 4.2.1.46), encoded by RSP_3844.
- dTDP-4-oxo-6-deoxy-D-glucose <-> dTDP-4-oxo-L-rhamnose in the cytosol_0. dTDP-4-dehydro-6-deoxy-D-glucose 3,5-epimerase (EC 5.1.3.13), encoded by RSP_0024 or RSP_3843.
- NADP + dTDP-rhamnose <-> dTDP-4-oxo-L-rhamnose + H+ + NADPH in the cytosol_0. dTDP-6-deoxy-L-mannose:NADP+ 4-oxidoreductase (EC 1.1.1.133), encoded by RSP_3845.
- Inositol 3-phosphate + H2O -> L-Inositol + H+ + Phosphate in the cytosol_0. 1D-myo-Inositol 3-phosphate phosphahydrolase (EC 3.1.3.25), encoded by RSP_0651 or RSP_2169.
- L-Inositol + NAD <-> H+ + 2-Inosose + NADH in the cytosol_0. myo-Inositol:NAD+ 2-oxidoreductase (EC 1.1.1.18), encoded by RSP_3670 or RSP_3283.
- D-Glucose + ATP <-> D-glucose-6-phosphate + ADP in the cytosol_0. ATP:D-glucose 6-phosphotransferase (EC 2.7.1.1, 2.7.1.2), encoded by RSP_2875.

Genes: RSP_3848, RSP_0651, RSP_2169, RSP_3670, RSP_3283, RSP_3844, RSP_2875, RSP_0024, RSP_3843, RSP_3845